Salmonella_consensus_build_1 - 99287 (wbryant/incognito): Alternate Carbon Metabolism
Organism: Salmonella enterica subsp. enterica serovar Typhimurium str. LT2
145 reactions and 131 genes.

reaction | equation | compartment | EC | gene rule | PMID
arabinose 5 phosphate isomerase | D-Ribulose-5-phosphate <-> D-Arabinose-5-phosphate | cytosol | 5.3.1.13 | gutQ [STM2838.S] or yrbH [STM3315] | -
alpha amylase | 1-4-alpha-D-glucan -> Maltohexaose | cytosol | - | amyA [STM1963] | -
Amylomaltase maltohexaose | Maltohexaose + Maltose -> D-Glucose + Maltoheptaose | cytosol | 2.4.1.25 | malQ [STM3513] | -
D glucose O acetyltransferase | Acetyl-CoA + D-Glucose <-> Coenzyme-A + 6-Acetyl-D-glucose | cytosol | 2.3.1.79 | maa [STM0472] | -
acetate CoA ligase ADP forming | ATP + Coenzyme-A + Propionate-n-C30 -> ADP + Phosphate + Propanoyl-CoA | cytosol | 6.2.1.13 | prpE [STM0371] or acs [STM4275] | -
2 methylcitrate synthase | H2O + Propanoyl-CoA + Oxaloacetate -> H + Coenzyme-A + 2-Methylcitrate | cytosol | 2.3.3.5 | prpC [STM0369] | -
2 methylcitrate dehydratase | 2-Methylcitrate -> H2O + cis-2-Methylaconitate | cytosol | 4.2.1.79 | prpD [STM0370] | -
2 methylisocitrate dehydratase | H2O + cis-2-Methylaconitate -> methylisocitrate | cytosol | - | acnB [STM0158] | -
methylisocitrate lyase | methylisocitrate <-> Pyruvate + Succinate | cytosol | 4.1.3.30 | prpB [STM0368] | -
2-dehydro-3-deoxy-6-phosphogalactonate aldolase | 2-Dehydro-3-deoxy-D-galactonate-6-phosphate <-> Pyruvate + Glyceraldehyde-3-phosphate | cytosol | 4.1.2.21, 4.1.2.55 | - | -
Tagatose bisphosphate aldolase | D-Tagatose-1-6-biphosphate <-> Glyceraldehyde-3-phosphate + Dihydroxyacetone-phosphate | cytosol | 4.1.2.40 | STM3257 and STM3253 | -
L fuculose 1 phosphate aldolase | L-Fuculose-1-phosphate <-> Dihydroxyacetone-phosphate + L-Lactaldehyde | cytosol | 4.1.2.17 | fucA [STM2974] or ygbL [STM2916] | -
glycerol 3 phosphate dehydrogenase NADP | Nicotinamide-adenine-dinucleotide-phosphate + Glycerol-3-phosphate <-> H + Nicotinamide-adenine-dinucleotide-phosphate--reduced + Dihydroxyacetone-phosphate | cytosol | 1.1.1.94 | gpsA [STM3700] | -
Rhamnulose 1 phosphate aldolase | L-Rhamnulose-1-phosphate <-> Dihydroxyacetone-phosphate + L-Lactaldehyde | cytosol | 4.1.2.19 | rhaD [STM4045] | -
lacaldehyde reductase S propane 1 2 diol forming | H + Nicotinamide-adenine-dinucleotide--reduced + L-Lactaldehyde <-> S-Propane-1-2-diol + Nicotinamide-adenine-dinucleotide | cytosol | 1.1.1.77 | fucO [STM2973] | -
Glycerol dehydrogenase | Nicotinamide-adenine-dinucleotide + Glycerol -> H + Nicotinamide-adenine-dinucleotide--reduced + Dihydroxyacetone | cytosol | 1.1.1.6 | gldA [STM4108] or STM3529 | -
2 dehydro D gluconate reductase NADH | H + 2-Dehydro-D-gluconate + Nicotinamide-adenine-dinucleotide--reduced -> D-Gluconate + Nicotinamide-adenine-dinucleotide | cytosol | - | yiaE [STM3646] | -
5 dehydro D gluconate reductase | H + Nicotinamide-adenine-dinucleotide-phosphate--reduced + 5-Dehydro-D-gluconate <-> D-Gluconate + Nicotinamide-adenine-dinucleotide-phosphate | cytosol | 1.1.1, 1.1.1.69 | idnO [STM4483] | -
gluconokinase | ATP + D-Gluconate -> ADP + H + 6-Phospho-D-gluconate | cytosol | 2.7.1.12 | idnK [STM4485] or gntK [STM3542] | -
aldehyde dehydrogenase acetaldehyde NADP | H2O + Nicotinamide-adenine-dinucleotide-phosphate + Acetaldehyde -> Nicotinamide-adenine-dinucleotide-phosphate--reduced + Acetate + 2 H | cytosol | 1.2.1.-, 1.2.1.4, 1.2.1.5 | aldB [STM3680] | -
2 dehydro D gluconate reductase NADPH | H + 2-Dehydro-D-gluconate + Nicotinamide-adenine-dinucleotide-phosphate--reduced -> D-Gluconate + Nicotinamide-adenine-dinucleotide-phosphate | cytosol | 1.1.1.215 | yiaE [STM3646] | -
aldehyde dehydrogenase propanal NADP | H2O + Nicotinamide-adenine-dinucleotide-phosphate + Propanal -> Nicotinamide-adenine-dinucleotide-phosphate--reduced + Propionate-n-C30 + 2 H | cytosol | - | aldB [STM3680] | -
2 dehydro L gulonate reductase NADPH | H + Nicotinamide-adenine-dinucleotide-phosphate--reduced + 2-Dehydro-L-gulonate -> Nicotinamide-adenine-dinucleotide-phosphate + L-Idonate | cytosol | - | yiaE [STM3646] | -
L idonate 5 dehydrogenase | H + Nicotinamide-adenine-dinucleotide--reduced + 5-Dehydro-D-gluconate <-> Nicotinamide-adenine-dinucleotide + L-Idonate | cytosol | 1.1.1.264, 1.1.1.366 | idnD [STM4484] | -
mannitol 1 phosphate 5 dehydrogenase | Nicotinamide-adenine-dinucleotide + D-Mannitol-1-phosphate <-> H + Nicotinamide-adenine-dinucleotide--reduced + D-Fructose-6-phosphate | cytosol | 1.1.1.17 | mtlD [STM3686] | -
D fructose 6 phosphate phosphatase | H2O + D-Fructose-6-phosphate -> Phosphate + D-Fructose | cytosol | - | ybiV(2) [STM0840] or ybiV(1) [STM0842] | -
hexokinase D fructoseATP | ATP + D-Fructose -> ADP + H + D-Fructose-6-phosphate | cytosol | 2.7.1.1, 2.7.1.4 | yajF [STM0393] | -
mannose 6 phosphate isomerase | D-Mannose-6-phosphate <-> D-Fructose-6-phosphate | cytosol | 5.3.1.8 | manA [STM1467] | -
sorbitol 6 phosphate dehydrogenase | Nicotinamide-adenine-dinucleotide + D-Sorbitol-6-phosphate <-> H + Nicotinamide-adenine-dinucleotide--reduced + D-Fructose-6-phosphate | cytosol | 1.1.1.140 | srlD [STM2835] | -
2 dehydro L gulonate reductase NADH | H + Nicotinamide-adenine-dinucleotide--reduced + 2-Dehydro-L-gulonate -> Nicotinamide-adenine-dinucleotide + L-Idonate | cytosol | - | yiaE [STM3646] | -
tartronate semialdehyde reductase | H + Nicotinamide-adenine-dinucleotide--reduced + 2-Hydroxy-3-oxopropanoate <-> Nicotinamide-adenine-dinucleotide + R-Glycerate | cytosol | 1.1.1, 1.1.1.60 | glxR [STM0519] or garR [STM3248] | -
ureidoglycolate dehydrogenase | Nicotinamide-adenine-dinucleotide + --Ureidoglycolate -> H + Nicotinamide-adenine-dinucleotide--reduced + Oxalureate | cytosol | 1.1.1.154, 1.1.1.350 | allD [STM0528] | -
2 5 diketo D gluconate reductase NADH | H + Nicotinamide-adenine-dinucleotide--reduced + 2-5-diketo-D-gluconate -> Nicotinamide-adenine-dinucleotide + 5-Dehydro-D-gluconate | cytosol | - | yiaE [STM3646] | -
L indonate 5 dehydrogenase NADP | H + Nicotinamide-adenine-dinucleotide-phosphate--reduced + 5-Dehydro-D-gluconate -> Nicotinamide-adenine-dinucleotide-phosphate + L-Idonate | cytosol | 1.1.1.264 | idnD [STM4484] | -
Ketoinositol reductase | Nicotinamide-adenine-dinucleotide-phosphate + myo-Inositol <-> H + Nicotinamide-adenine-dinucleotide-phosphate--reduced + 2-Inosose | cytosol | - | STM4433 or STM4425 | -
2-Inosose dehydratase | 2-Inosose -> H2O + D-2,3-Diketo 4-deoxy-epi-inositol | cytosol | 4.2.1.44 | STM4424 [STM4424.S] | -
2 5 diketo D gluconate reductase | H + Nicotinamide-adenine-dinucleotide-phosphate--reduced + 2-5-diketo-D-gluconate -> Nicotinamide-adenine-dinucleotide-phosphate + 2-Dehydro-L-gulonate | cytosol | - | yqhE [STM3165] or yafB [STM0255] | -
2 5 diketo D gluconate reductase NADPH | H + Nicotinamide-adenine-dinucleotide-phosphate--reduced + 2-5-diketo-D-gluconate -> Nicotinamide-adenine-dinucleotide-phosphate + 5-Dehydro-D-gluconate | cytosol | 1.1.1, 1.1.1.215 | yiaE [STM3646] | -
Hydroxypyruvate reductase NADPH | H + Nicotinamide-adenine-dinucleotide-phosphate--reduced + Hydroxypyruvate -> Nicotinamide-adenine-dinucleotide-phosphate + R-Glycerate | cytosol | 1.1.1, 1.1.1.79, 1.1.1.81 | yiaE [STM3646] or ycdW [STM1135] | -
alcohol dehydrogenase glycerol | H + Nicotinamide-adenine-dinucleotide--reduced + D-Glyceraldehyde <-> Nicotinamide-adenine-dinucleotide + Glycerol | cytosol | 1.1.1.21, 1.1.1.72 | STM1627 | -
glycerol kinase | ATP + Glycerol -> ADP + H + Glycerol-3-phosphate | cytosol | 2.7.1.30 | glpK [STM4086] | -
glycerol 3 phosphatase | H2O + Glycerol-3-phosphate -> Phosphate + Glycerol | cytosol | 3.1.3.2, 3.1.3.21 | ybiV(2) [STM0840] or ybiV(1) [STM0842] | -
Galactitol 1 phosphate dehydrogenase | Nicotinamide-adenine-dinucleotide + Galactitol-1-phosphate <-> H + Nicotinamide-adenine-dinucleotide--reduced + D-Tagatose-6-phosphate | cytosol | 1.1.1.251, 1.1.1. | STM3261 | -
2 3 dioxo L gulonate reductase | H + Nicotinamide-adenine-dinucleotide--reduced + 2-3-Dioxo-L-gulonate -> Nicotinamide-adenine-dinucleotide + 3-Dehydro-L-gulonate | cytosol | 1.1.1.130 | yiaK [STM3668] | -
3 keto L gulonate kinase | ATP + 3-Dehydro-L-gulonate -> ADP + H + 3-keto-L-gulonate-6-phosphate | cytosol | 2.7.1.53 | lyxK [STM3674] | -
3 keto L gulonate 6 phosphate decarboxylase | H + 3-keto-L-gulonate-6-phosphate -> CO2 + L-Xylulose-5-phosphate | cytosol | 4.1.1.85 | sgaH [STM4386] or sgbH [STM3675] | -
L xylulose 5 phosphate 3 epimerase | L-Xylulose-5-phosphate -> L-Ribulose-5-phosphate | cytosol | 5.-.-.-, 5.1.3.22 | sgaU [STM4387] | -
L ribulose phosphate 4 epimerase | L-Ribulose-5-phosphate <-> D-Xylulose-5-phosphate | cytosol | 5.1.3.4 | araD [STM0101] or sgaE [STM4388] or sgbE [STM3677] | -
Mannonate oxidoreductase | Nicotinamide-adenine-dinucleotide + D-Mannonate <-> H + Nicotinamide-adenine-dinucleotide--reduced + D-Fructuronate | cytosol | 1.1.1.57 | STM3136 | -
glucuronate isomerase D glucuronate | D-Glucuronate <-> D-Fructuronate | cytosol | 5.3.1.12 | STM3137 | -
Hydroxypyruvate reductase NADH | H + Nicotinamide-adenine-dinucleotide--reduced + Hydroxypyruvate -> Nicotinamide-adenine-dinucleotide + R-Glycerate | cytosol | 1.1.1.26, 1.1.1.29, 1.1.1.81 | ycdW [STM1135] or yiaE [STM3646] | -
Phosphofructokinase | ATP + D-Tagatose-6-phosphate -> ADP + H + D-Tagatose-1-6-biphosphate | cytosol | 2.7.1.11, 2.7.1.144, 2.7.1.56 | pfkA [STM4062] or STM3257 or pfkB [STM1326] | -
xylose isomerase | D-Glucose <-> D-Fructose | cytosol | 5.3.1.5 | xylA [STM3661] | -
Propionate kinase | ADP + Propanoyl-phosphate <-> ATP + Propionate-n-C30 | cytosol | 2.7.2.15 | tdcD [STM3242] or pduW [STM2057] or ackA [STM2337] | -
maltose O acetyltransferase | Acetyl-CoA + Maltose <-> Coenzyme-A + Acetyl-maltose | cytosol | 2.3.1.79 | maa [STM0472] | -
2 Oxobutanoate formate lyase | Coenzyme-A + 2-Oxobutanoate -> Propanoyl-CoA + Formate | cytosol | 2.3.1, 2.3.1.54 | ((pflA [STM0970] and pflB [STM0973]) and yfiD [STM2646]) or (pflA [STM0970] and pflB [STM0973]) or (pflA [STM0970] and tdcE [STM3241]) | -
Phosphate acetyltransferase | Phosphate + Propanoyl-CoA -> Coenzyme-A + Propanoyl-phosphate | cytosol | 2.3.1.222, 2.3.1.8 | (pta [STM2338]) or (pduL [STM2047]) | -
Maltodextrin glucosidase maltoheptaose | H2O + Maltoheptaose -> Maltohexaose + D-Glucose | cytosol | 3.2.1.20 | malZ [STM0401] | -
Maltodextrin glucosidase maltohexaose | H2O + Maltohexaose -> D-Glucose + Maltopentaose | cytosol | 3.2.1.20 | malZ [STM0401] | -
Amylomaltase maltopentaose | Maltose + Maltopentaose -> Maltohexaose + D-Glucose | cytosol | 2.4.1.25 | malQ [STM3513] | -
Maltodextrin phosphorylase maltohexaose | Phosphate + Maltohexaose <-> Maltopentaose + D-Glucose-1-phosphate | cytosol | 2.4.1.1 | malP [STM3514] | -
Maltodextrin phosphorylase maltopentaose | Phosphate + Maltopentaose <-> Maltotetraose + D-Glucose-1-phosphate | cytosol | 2.4.1.1 | malP [STM3514] | -
Maltodextrin phosphorylase maltoheptaose | Phosphate + Maltoheptaose <-> Maltohexaose + D-Glucose-1-phosphate | cytosol | 2.4.1.1 | malP [STM3514] | -
phosphoglucomutase | D-Glucose-1-phosphate <-> D-Glucose-6-phosphate | cytosol | 5.4.2.2, 5.4.2.5, 5.4.2.8 | pgm [STM0698] or yqaB [STM2820] | -
alpha alpha trehalose phosphate synthase UDP forming | D-Glucose-6-phosphate + UDPglucose -> H + UDP + alpha-alpha-Trehalose-6-phosphate | cytosol | 2.4.1.15 | otsA [STM1928] | -
trehalose 6 phosphate hydrolase | H2O + alpha-alpha-Trehalose-6-phosphate -> D-Glucose-6-phosphate + D-Glucose | cytosol | 3.2.1.122, 3.2.1.93 | treC [STM4453] | -
trehalose phosphatase | H2O + alpha-alpha-Trehalose-6-phosphate -> Phosphate + Trehalose | cytosol | 3.1.3.12 | otsB [STM1929] | -
alpha alpha trehalase | H2O + Trehalose -> 2 D-Glucose | cytosol | 3.2.1.28 | treF [STM3603] | -
UDPglucose hexose 1 phosphate uridylyltransferase | alpha-D-Galactose-1-phosphate + UDPglucose <-> D-Glucose-1-phosphate + UDPgalactose | cytosol | 2.7.7.12 | galT [STM0775] | -
UDPglucose 4 epimerase | UDPglucose <-> UDPgalactose | cytosol | 5.1.3.2 | galE [STM0776] | -
Amylomaltase maltotetraose | Maltose + Maltotetraose -> D-Glucose + Maltopentaose | cytosol | 2.4.1.25 | malQ [STM3513] | -
Maltodextrin glucosidase maltopentaose | H2O + Maltopentaose -> D-Glucose + Maltotetraose | cytosol | 3.2.1.20, 3.2.1.74 | malZ [STM0401] | -
Maltodextrin glucosidase maltotetraose | H2O + Maltotetraose -> D-Glucose + Maltotriose | cytosol | - | malZ [STM0401] | -
Amylomaltase maltotriose | Maltose + Maltotriose -> D-Glucose + Maltotetraose | cytosol | 2.4.1.25 | malQ [STM3513] | -
Maltodextrin glucosidase maltotriose | H2O + Maltotriose -> D-Glucose + Maltose | cytosol | 3.2.1.20 | malZ [STM0401] | -
alpha amylase periplasm | 1-4-alpha-D-glucan -> Maltohexaose | periplasm | - | malS [STM3664] | -
N acetylmuramate 6 phosphate hydrolase | H2O + N-acetylmuramate-6-phosphate -> N-Acetyl-D-glucosamine-6-phosphate + D-Lactate | cytosol | 4.2.1.126 | - | -
N acetylglucosamine 6 phosphate deacetylase | H2O + N-Acetyl-D-glucosamine-6-phosphate -> Acetate + D-Glucosamine-6-phosphate | cytosol | 3.5.1.25 | nagA [STM0683] | -
glucosamine 6 phosphate deaminase | H2O + D-Glucosamine-6-phosphate -> Ammonium + D-Fructose-6-phosphate | cytosol | 3.5.99.6 | nagB [STM0684] | -
N acetylmannosamine 6 phosphate epimerase | N-Acetyl-D-mannosamine-6-phosphate <-> N-Acetyl-D-glucosamine-6-phosphate | cytosol | 5.1.3.9 | nanE [STM3337] | -
N Acetylneuraminate lyase | N-Acetylneuraminate -> Pyruvate + N-Acetyl-D-mannosamine | cytosol | 4.1.3.3 | nanA [STM3339] | -
N acetyl D mannosamine kinase | ATP + N-Acetyl-D-mannosamine -> ADP + H + N-Acetyl-D-mannosamine-6-phosphate | cytosol | 2.7.1.60 | nanK [STM3336] | -
adenosine hydrolase | H2O + Adenosine -> Adenine + D-Ribose | cytosol | 3.2.2.1, 3.2.2.7, 3.2.2.8 | rihC [STM0051] | -
ribokinase | ATP + D-Ribose -> ADP + H + alpha-D-Ribose-5-phosphate | cytosol | 2.7.1.15 | rbsK [STM3885] or STM3793 | -
phosphopentomutase | alpha-D-Ribose-1-phosphate <-> alpha-D-Ribose-5-phosphate | cytosol | 5.4.2, 5.4.2.2, 5.4.2.7 | deoB [STM4569] | -
ribose 5 phosphate phosphatase | H2O + alpha-D-Ribose-5-phosphate -> Phosphate + D-Ribose | cytosol | - | ybiV(2) [STM0840] or ybiV(1) [STM0842] | -
allantoate amidohydrolase | 2 H2O + 2 H + Allantoate -> CO2 + --Ureidoglycolate + 2 Ammonium | cytosol | 3.5.3.9 | allC [STM0527] | -
L arabinose isomerase | L-Arabinose <-> L-Ribulose | cytosol | 5.3.1.4, 5.3.1.5 | araA [STM0102] | -
L ribulokinase L ribulose | ATP + L-Ribulose -> ADP + H + L-Ribulose-5-phosphate | cytosol | 2.7.1.16 | araB [STM0103] | -
L ascorbate 6 phosphate lactonase | H2O + L-ascorbate-6-phosphate -> H + 3-keto-L-gulonate-6-phosphate | cytosol | 3.1.1, 3.1.1.- | yjfR [STM4382] | -
Cytidine hydrolase | H2O + Cytidine -> D-Ribose + Cytosine | cytosol | 3.2.2.3, 3.2.2.8 | ybeK [STM0661] or rihC [STM0051] | -
L fucose isomerase | L-Fucose <-> L-fuculose | cytosol | 5.3.1.3 | fucI [STM2976] | -
L fuculokinase | ATP + L-fuculose -> ADP + H + L-Fuculose-1-phosphate | cytosol | 2.7.1.51 | fucK [STM2977] | -
fructose 1 phosphate kinase | ATP + D-Fructose-1-phosphate -> ADP + H + D-Fructose-1-6-bisphosphate | cytosol | 2.7.1.56 | fruK [STM2205] | -
glycerol 2 phosphate phosphatase periplasmic | H2O + Glycerol-2-phosphate -> Phosphate + Glycerol | periplasm | 3.1.3.19 | aphA [STM4249] | -
aldose 1 epimerase | beta-D-Galactose -> D-Galactose | periplasm | 5.1.3.3 | galM [STM0773] | -
a galactosidase melibiose | H2O + Melibiose -> D-Glucose + D-Galactose | cytosol | 3.2.1.22 | melA [STM4298] | -
galactokinase | ATP + D-Galactose -> ADP + H + alpha-D-Galactose-1-phosphate | cytosol | 2.7.1.6 | galK [STM0774] or wcaK [STM2101] | -
glucarate dehydratase | D-Glucarate -> H2O + 5-Dehydro-4-deoxy-D-glucarate | cytosol | 4.2.1.40 | gudD [STM2960] or ygcY [STM2961] | -
5 dehydro 4 deoxyglucarate aldolase | 5-Dehydro-4-deoxy-D-glucarate -> Pyruvate + 2-Hydroxy-3-oxopropanoate | cytosol | 4.1.2.20 | garL [STM3249] | -
hydroxypyruvate isomerase | Hydroxypyruvate <-> 2-Hydroxy-3-oxopropanoate | cytosol | 5.3.1.22 | gip [STM0518] | -
Lyxose isomerase | L-Lyxose -> L-Xylulose | cytosol | 5.3.1.- | rhaA [STM4046] | -
L xylulokinase | ATP + L-Xylulose -> ADP + H + L-Xylulose-5-phosphate | cytosol | 2.7.1.53 | araB [STM0103] or lyxK [STM3674] | -
methylmalonyl CoA epimerase | R-Methylmalonyl-CoA <-> S-Methylmalonyl-CoA | cytosol | 5.1.99.1 | - | -
Phosphoglycolate phosphatase | H2O + 2-Phosphoglycolate -> Phosphate + Glycolate | cytosol | 3.1.3.18 | gph [STM3482] | -
Glycolate oxidase | Ubiquinone-8 + Glycolate -> Ubiquinol-8 + Glyoxylate | cytosol | - | STM1620 | -
Glycolate oxidase | Menaquinone-8 + Glycolate -> Menaquinol-8 + Glyoxylate | cytosol | - | STM1620 | -
Glycolate oxidase | 2-Demethylmenaquinone-8 + Glycolate -> 2-Demethylmenaquinol-8 + Glyoxylate | cytosol | - | STM1620 | -
phosphopentomutase 2 deoxyribose | 2-Deoxy-D-ribose-1-phosphate <-> 2-Deoxy-D-ribose-5-phosphate | cytosol | 5.4.2.7 | deoB [STM4569] | -
deoxyribose phosphate aldolase | 2-Deoxy-D-ribose-5-phosphate -> Acetaldehyde + Glyceraldehyde-3-phosphate | cytosol | 4.1.2.4 | deoC [STM4567] | -
ribose 5 phosphate phosphatase | H2O + alpha-D-Ribose-5-phosphate -> Phosphate + D-Ribose | periplasm | - | aphA [STM4249] | -
L rhamnose isomerase | L-Rhamnose <-> L-Rhamnulose | cytosol | 5.3.1.14 | rhaA [STM4046] | -
rhamnulokinase | ATP + L-Rhamnulose -> ADP + H + L-Rhamnulose-1-phosphate | cytosol | 2.7.1.5 | rhaB [STM4047] | -
alpha alpha trehalase periplasm | H2O + Trehalose -> 2 D-Glucose | periplasm | 3.2.1.28 | treA [STM1796] | -
UDP N acetyl D galactosamine pyrophosphohydrolase periplasm | H2O + UDP-N-acetyl-D-galactosamine -> N-Acetyl-D-galactosamine-1-phosphate + UMP + 2 H | periplasm | 3.6.1.45 | ushA [STM0494] | -
N acetyl D galactosamine 1 phosphatase periplasm | H2O + N-Acetyl-D-galactosamine-1-phosphate -> Phosphate + N-Acetyl-D-galactosamine | periplasm | 3.1.3.10 | - | -
UDP N acetyl D glucosamine pyrophosphohydrolase periplasm | H2O + UDP-N-acetyl-D-glucosamine -> N-Acetyl-D-glucosamine-1-phosphate + UMP + 2 H | periplasm | 3.6.1.45 | ushA [STM0494] | -
N acetyl D glucosamine 1 phosphatase periplasm | H2O + N-Acetyl-D-glucosamine-1-phosphate -> Phosphate + N-Acetyl-D-glucosamine | periplasm | 3.1.3.10 | - | -
UDPgalactose pyrophosphohydrolase | H2O + UDPgalactose -> alpha-D-Galactose-1-phosphate + UMP + 2 H | periplasm | 3.6.1.45 | ushA [STM0494] | -
D galactose 1 phosphatase | H2O + alpha-D-Galactose-1-phosphate -> Phosphate + D-Galactose | periplasm | 3.1.3.94 | agp [STM1117] | -
UDPglucose pyrophosphohydrolase | H2O + UDPglucose -> D-Glucose-1-phosphate + UMP + 2 H | periplasm | 3.6.1.45, 3.6.1.8, 3.6.1.9 | ushA [STM0494] | -
UDP D glucuronate pyrophosphohydrolase periplasm | H2O + UDP-D-glucuronate -> D-Glucuronate-1-phosphate + UMP + 2 H | periplasm | - | ushA [STM0494] | -
Glucuronate 1 phosphate phosphatase periplasm | H2O + D-Glucuronate-1-phosphate -> Phosphate + D-Glucuronate | periplasm | - | - | -
Uridine hydrolase | H2O + Uridine -> D-Ribose + Uracil | cytosol | 3.2.2.3 | ybeK [STM0661] or rihC [STM0051] | -
xylose isomerase | D-Xylose <-> D-Xylulose | cytosol | 5.3.1.5 | xylA [STM3661] | -
xylulokinase | ATP + D-Xylulose -> ADP + H + D-Xylulose-5-phosphate | cytosol | 2.7.1.17 | xylB [STM3660] or araB [STM0103] | -
phosphomannomutase | D-Mannose-1-phosphate <-> D-Mannose-6-phosphate | cytosol | 5.4.2.8 | cpsG [STM2104] or rfbK [STM2083] | -
mannose 6 phosphate phosphatase | H2O + D-Mannose-6-phosphate -> Phosphate + D-Mannose | cytosol | - | ybiV(2) [STM0840] or ybiV(1) [STM0842] | -
hexokinase D mannoseATP | ATP + D-Mannose -> ADP + H + D-Mannose-6-phosphate | cytosol | 2.7.1.1, 2.7.1.7 | - | -
glucuronate isomerase D galacturonate | D-Galacturonate <-> D-Tagaturonate | cytosol | 5.3.1.12 | STM3137 | -
D mannonate hydrolyase | D-Mannonate -> H2O + 2-Dehydro-3-deoxy-D-gluconate | cytosol | 4.2.1.8 | STM3135 | -
2 dehydro 3 deoxygluconokinase | ATP + 2-Dehydro-3-deoxy-D-gluconate -> ADP + H + 2-Dehydro-3-deoxy-D-gluconate-6-phosphate | cytosol | 2.7.1.178, 2.7.1.45 | kdgK [STM3612] | -
D Tagatose 1 phosphate kinase | ATP + D-Tagatose-1-phosphate -> ADP + H + D-Tagatose-1-6-biphosphate | cytosol | - | pfkB [STM1326] or STM3254 | -
Arginine deiminase | H2O + L-Arginine -> Ammonium + L-Citrulline | cytosol | - | STM4467 | -
L  tartrate dehydratase | L-tartrate -> H2O + Oxaloacetate | cytosol | 4.2.1.32 | STM3355 and STM3354 | -
2 3 diaminopropionate amonnia lyase | H2O + 2-3-diaminopropionate -> Pyruvate + 2 Ammonium | cytosol | 4.3.1.15 | STM1002 | -
galactarate dehydratase | D-Galactarate -> H2O + 5-Dehydro-4-deoxy-D-glucarate | cytosol | 4.2.1.42 | garD [STM3250] or STM3697 | -
deoxyribokinase | ATP + 2-Deoxy-D-ribose -> ADP + H + 2-Deoxy-D-ribose-5-phosphate | cytosol | 2.7.1.15 | STM3793 | -
chitobiose-6-phosphate hydrolase | H2O + chitobiose-6-phosphate -> N-Acetyl-D-glucosamine + N-Acetyl-D-glucosamine-6-phosphate | cytosol | - | celF [STM1316] | - Closed in the default model.
D-tartrate dehydratase | D-tartrate -> H2O + Oxaloacetate | cytosol | 4.2.1.81 | ptpS [STM2949] | -
Tricarballylate oxidase | Ubiquinone-8 + tricarballylate -> cis-Aconitate + Ubiquinol-8 | cytosol | - | citB [STM0690] and STM0691 | -
2hh24dd hydratase | H2O + 2-Hydroxyhepta-2-4-dienedioate -> 2,4-Dihydroxyhept-2-enedioate | cytosol | - | hpaH [STM1105] | -
galactonate dehydratase | D-Galactonate -> H2O + 2-Dehydro-3-deoxy-D-galactonate | cytosol | 4.2.1.140, 4.2.1.6 | dgoA [STM3828] | -
2 dehydro 3 deoxygalactonokinase | ATP + 2-Dehydro-3-deoxy-D-galactonate -> ADP + H + 2-Dehydro-3-deoxy-D-galactonate-6-phosphate | cytosol | 2.7.1.178, 2.7.1.58 | dgoK [STM3829] | -
Arbutin 6 phosphate glucohydrolase | H2O + Arbutin-6-phosphate -> D-Glucose-6-phosphate + Hydroquinone | cytosol | 3.2.1.86 | bglA [STM3051] | - Closed in the default model.